GCA_014131695.1 (dienerlab/2026_strain_course): Reactions with no subsystem (part 1 of 2)
Organism: an organism or community that the file does not name
354 reactions and 89 genes.

- Phosphoenolpyruvate [cytosol] + TRHL [extracellular space] -> Pyruvate [cytosol] + Trehalose 6-phosphate [cytosol]. trehalose transport via PEP:Pyr PTS, encoded by CP036346_1_2181 or CP036346_1_2220.
- H+ [extracellular space] + Pyruvate [extracellular space] <-> H+ [cytosol] + Pyruvate [cytosol]. pyruvate reversible transport via proton symport, encoded by CP036346_1_2839.
- 2-Keto-3-deoxy-6-phosphogluconate <-> Pyruvate + Glyceraldehyde3-phosphate in the cytosol. 2-dehydro-3-deoxy-D-gluconate-6-phosphate D-glyceraldehyde-3-phosphate-lyase (EC 4.1.2.55, 4.1.2.14), no gene assigned. KEGG R05605; MetaNetX MNXR97897.
- Pyruvate + Taurine <-> L-Alanine + Sulfoacetaldehyde in the cytosol. taurine:pyruvate aminotransferase (EC 2.6.1.77), no gene assigned. KEGG R05652; MetaNetX MNXR109738.
- Na+ [extracellular space] + L-Alanine [extracellular space] <-> L-Alanine [cytosol] + Na+ [cytosol]. Alanine-Sodium symporter, encoded by CP036346_1_2932 or CP036346_1_373. MetaNetX MNXR95692.
- H+ [extracellular space] + L-Alanine [extracellular space] <-> H+ [cytosol] + L-Alanine [cytosol]. L-alanine transport in via proton symport, encoded by CP036346_1_2932 or CP036346_1_373. MetaNetX MNXR95704.
- 36.5027 H2O + 0.00443444 TPP + 41.3099 ATP + 0.00443444 NADP + 0.302882 L-Glutamate + 0.302882 L-Glutamine + 0.00443444 NAD + 0.0434227 UTP + 0.00443444 FAD + 0.131708 L-Methionine + 0.00443444 S-Adenosyl-L-methionine + 0.00443444 CoA + 0.25153 L-Serine + 0.310489 L-Alanine + 0.065235 GTP + 0.172124 L-Aspartate + 0.475006 Glycine + 0.37563 L-Lysine + 0.172124 L-Asparagine + 0.00443444 Riboflavin + 0.224427 L-Arginine + 0.0401912 CTP + 0.063239 L-Tryptophan + 0.204457 L-Phenylalanine + 0.128855 L-Tyrosine + 0.216819 L-Threonine + 0.0660919 L-Cysteine + 0.00443444 Tetrahydrofolate + 0.00443444 10-Formyltetrahydrofolate + 0.00443444 5-Methyltetrahydrofolate + 0.403208 L-Leucine + 0.0142772 dATP + 0.00443444 Putrescine + 0.0950963 L-Histidine + 0.357086 L-Valine + 0.0277901 dGTP + 0.00443444 Spermidine + 0.0142772 TTP + 0.313818 L-Isoleucine + 0.0277901 dCTP + 0.00189232 Bactoprenyl diphosphate + 0.00443444 Heme + 0.00729445 Mn2+ + 0.00729445 Zn2+ + 0.00729445 Sulfate + 0.186864 L-Proline + 0.00729445 Co2+ + 0.00729445 fe3 + 0.00443444 ACP + 0.00729445 Ca2+ + 0.00729445 Cu2+ + 0.00729445 Fe2+ + 0.00729445 K+ + 0.00443444 GSH + 0.00729445 Cl- + 0.00443444 Menaquinone 8 + 0.00729445 Mg + 0.00868943 phosphatidylethanolamine dioctadecanoyl + 0.00189232 glycerol teichoic acid (n=45), linked, unsubstituted + 0.00189232 glycerol teichoic acid (n=45), linked, glucose substituted + 0.00189232 glycerol teichoic acid (n=45), linked, D-ala substituted + 0.00868943 Diisoheptadecanoylphosphatidylethanolamine + 0.00868943 Dianteisoheptadecanoylphosphatidylethanolamine + 0.00189232 Stearoyllipoteichoic acid (n=24), linked, unsubstituted + 0.00189232 Isoheptadecanoyllipoteichoic acid (n=24), linked, unsubstituted + 0.00189232 Anteisoheptadecanoyllipoteichoic acid (n=24), linked, unsubstituted + 0.00443444 Pyridoxal phosphate + 0.00443444 2-Demethylmenaquinone 8 + 0.00443444 Calomide + 0.00443444 Siroheme + 0.00868943 Phosphatidylglycerol dioctadecanoyl + 0.00868943 Stearoylcardiolipin (B. subtilis) + 0.00868943 Diisoheptadecanoylphosphatidylglycerol + 0.00868943 Isoheptadecanoylcardiolipin (B. subtilis) + 0.00868943 Dianteisoheptadecanoylphosphatidylglycerol + 0.00868943 Anteisoheptadecanoylcardiolipin (B. subtilis) + 0.00189232 tcam + 0.00189232 Peptidoglycan polymer (n subunits) + 0.00189232 Stearoyllipoteichoic acid (n=24), linked, glucose substituted + 0.00189232 Isoheptadecanoyllipoteichoic acid (n=24), linked, glucose substituted + 0.00189232 Anteisoheptadecanoyllipoteichoic acid (n=24), linked, glucose substituted + 0.00189232 Stearoyllipoteichoic acid (n=24), linked, N-acetyl-D-glucosamine + 0.00189232 Isoheptadecanoyllipoteichoic acid (n=24), linked, N-acetyl-D-glucosamine + 0.00189232 Anteisoheptadecanoyllipoteichoic acid (n=24), linked, N-acetyl-D-glucosamine + 0.00189232 Stearoyllipoteichoic acid (n=24), linked, D-alanine substituted + 0.00189232 Isoheptadecanoyllipoteichoic acid (n=24), linked, D-alanine substituted + 0.00189232 Anteisoheptadecanoyllipoteichoic acid (n=24), linked, D-alanine substituted -> 0.285899 PPi + 41.2497 Phosphate + 41.257 H+ + 41.257 ADP + 0.00756929 Peptidoglycan polymer (n-1 subunits) + 0.00443444 apo-ACP + 0.00443444 Dimethylbenzimidazole + 0.00443444 Cobinamide + Biomass in the cytosol. Bacterial Gram-positive biomass reaction, no gene assigned.
- Nicotinate ribonucleotide + Dimethylbenzimidazole <-> H+ + Niacin + alpha-Ribazole 5'-phosphate in the cytosol. Nicotinate-nucleotide:dimethylbenzimidazole phospho-D-ribosyltransferase (EC 2.4.2.21), no gene assigned. KEGG R04148; MetaNetX MNXR101979.
- H2O + alpha-Ribazole 5'-phosphate -> Phosphate + alpha-Ribazole in the cytosol. alpha-ribazole 5-phosphate phosphatase (EC 3.1.3.73), no gene assigned. KEGG R04594; MetaNetX MNXR104116.
- alpha-Ribazole + Adenosylcobinamide-GDP <-> H+ + GMP + Calomide in the cytosol. Adenosylcobalamin 5'-phosphate synthase (EC 2.7.8.26), no gene assigned. KEGG R05223; MetaNetX MNXR95469.
- H2O + GMP -> Phosphate + Guanosine in the cytosol. Guanosine 5'-monophosphate phosphohydrolase (EC 3.1.3.5), no gene assigned. KEGG R01227; MetaNetX MNXR100381.
- H+ [extracellular space] + Guanosine [extracellular space] <-> H+ [cytosol] + Guanosine [cytosol]. Guanosine ion-coupled transport, encoded by CP036346_1_1243.
- H+ [extracellular space] + Guanosine [periplasm] <-> H+ [cytosol] + Guanosine [cytosol]. transport of guanosine [extraorganism-cytosol](secondary symport), encoded by CP036346_1_1243.
- ATP + Cobinamide <-> Triphosphate + Adenosyl cobinamide in the cytosol. ATP:cobinamide Cobeta-adenosyltransferase (EC 2.5.1.17), no gene assigned.
- ATP + Adenosyl cobinamide -> H+ + ADP + Adenosyl cobinamide phosphate in the cytosol. Adenosyl cobinamide kinase (EC 2.7.1.156), no gene assigned. KEGG R05221; MetaNetX MNXR95465.
- GTP + Adenosyl cobinamide phosphate <-> PPi + Adenosylcobinamide-GDP in the cytosol. Adenosyl cobinamide phosphate guanyltransferase (EC 2.7.7.62), no gene assigned. KEGG R05222; MetaNetX MNXR95216.
- CoA + apo-ACP <-> H+ + Adenosine 3-5-bisphosphate + ACP in the cytosol. CoA:apo-[acyl-carrier-protein] pantetheinephosphotransferase (EC 2.7.8.7), no gene assigned.
- Undecaprenyl-diphospho-N-acetylmuramoyl--N-acetylglucosamine-L-ala-D-glu-meso-2-6-diaminopimeloyl-D-ala-D-ala + Peptidoglycan polymer (n-1 subunits) <-> Bactoprenyl diphosphate + Peptidoglycan polymer (n subunits) in the cytosol. Peptidoglycan subunit synthesis, no gene assigned.
- H2O [cytosol] + ATP [cytosol] + L-Glutamate [extracellular space] -> Phosphate [cytosol] + H+ [cytosol] + ADP [cytosol] + L-Glutamate [cytosol]. ATP phosphohydrolase (polar-amino-acid-importing) (EC 3.6.3.21), encoded by CP036346_1_1411. MetaNetX MNXR100299.
- L-Glutamate [extracellular space] + H+ [extracellular space] <-> H+ [cytosol] + L-Glutamate [cytosol]. GLUt2, encoded by CP036346_1_1760 or CP036346_1_2017.
- L-Glutamate [extracellular space] + Na+ [extracellular space] <-> L-Glutamate [cytosol] + Na+ [cytosol]. Na+/glutamate symport, encoded by CP036346_1_1760 or CP036346_1_2017.
- H2O [cytosol] + ATP [cytosol] + D-Glucose [extracellular space] -> Phosphate [cytosol] + H+ [cytosol] + D-Glucose [cytosol] + ADP [cytosol]. D-Glucose-ABC transport (EC 7.5.2.-), encoded by CP036346_1_1565 or CP036346_1_2146. MetaNetX MNXR100236.
- D-Glucose + NADP -> H+ + NADPH + Gluconolactone in the cytosol. D-glucose:NADP+ 1-oxidoreductase (EC 1.1.1.119, 1.1.1.360), no gene assigned. KEGG R07147; MetaNetX MNXR110846.
- beta-D-Glucose + NADP <-> H+ + NADPH + Gluconolactone in the cytosol. beta-D-Glucose:NADP+ 1-oxoreductase (EC 1.1.1.119, 1.1.1.360), no gene assigned. KEGG R01521; MetaNetX MNXR107039.
- H2O [cytosol] + Gluconolactone [cytosol] -> GLCN [cytosol] + H+ [extracellular space]. gluconolactonase (EC 3.1.1.17), no gene assigned. KEGG R01519; MetaNetX MNXR107037.
- H+ [extracellular space] + GLCN [extracellular space] <-> H+ [cytosol] + GLCN [cytosol]. D-gluconate transport via proton symport, reversible, no gene assigned. MetaNetX MNXR100209.
- NADP + ALPHA-D-GLUCOSE <-> H+ + NADPH + Gluconolactone in the cytosol. D-glucose:NADP+ 1-oxidoreductase (EC 1.1.1.119, 1.1.1.360), no gene assigned.
- H2O [cytosol] + ATP [cytosol] + Mn2+ [extracellular space] -> Phosphate [cytosol] + H+ [cytosol] + ADP [cytosol] + Mn2+ [cytosol]. ABC-type manganese permease complex (EC 3.6.3.35, 3.A.1.15.-, 7.2.2.c), encoded by CP036346_1_1300 or CP036346_1_1899 or CP036346_1_1904 or CP036346_1_213 or CP036346_1_898.
- H2O [cytosol] + ATP [cytosol] + L-Aspartate [extracellular space] -> Phosphate [cytosol] + H+ [cytosol] + ADP [cytosol] + L-Aspartate [cytosol]. ATP phosphohydrolase (polar-amino-acid-importing) (EC 3.6.3.21), encoded by CP036346_1_1411. MetaNetX MNXR96103.
- L-Aspartate [extracellular space] + H+ [extracellular space] <-> H+ [cytosol] + L-Aspartate [cytosol]. Aspartate-H+ symport, encoded by CP036346_1_1760 or CP036346_1_2017 or CP036346_1_663.
- H2O [cytosol] + ATP [cytosol] + Sulfate [extracellular space] -> Phosphate [cytosol] + H+ [cytosol] + ADP [cytosol] + Sulfate [cytosol]. sulfate-transporting ATPase (EC 3.6.3.25), no gene assigned. MetaNetX MNXR104655.
- Sulfate [extracellular space] + 2 H+ [extracellular space] <-> 2 H+ [cytosol] + Sulfate [cytosol]. sulfate transport in via proton symport (EC 2.A.53.-.-), no gene assigned.
- Sulfate [extracellular space] + 2 Na+ [extracellular space] <-> Sulfate [cytosol] + 2 Na+ [cytosol]. sulfate transport via sodium symport, no gene assigned.
- H2O [cytosol] + ATP [cytosol] + L-Arginine [extracellular space] -> Phosphate [cytosol] + H+ [cytosol] + ADP [cytosol] + L-Arginine [cytosol]. ATP phosphohydrolase (polar-amino-acid-importing) (EC 3.6.3.21, 3.A.1.3.-), encoded by CP036346_1_1411 or CP036346_1_3009. MetaNetX MNXR95952.
- H2O [cytosol] + ATP [cytosol] + Ornithine [extracellular space] -> Phosphate [cytosol] + H+ [cytosol] + ADP [cytosol] + Ornithine [cytosol]. ornithine transport via ABC system (EC 3.6.3.21), encoded by CP036346_1_1411 or CP036346_1_3009. MetaNetX MNXR102222.
- H+ + Ornithine -> CO2 + Putrescine in the cytosol. L-ornithine carboxy-lyase (putrescine-forming) (EC 4.1.1.17), no gene assigned. KEGG R00670; MetaNetX MNXR102209.
- 2-Oxoglutarate + Putrescine -> L-Glutamate + 4-Aminobutanal in the cytosol. putrescine:2-oxoglutarate aminotransferase (EC 2.6.1.82), no gene assigned. KEGG R01155; MetaNetX MNXR103337.
- Putrescine [cytosol] + H+ [extracellular space] -> H+ [cytosol] + Putrescine [extracellular space]. putrescine transport in via proton antiport, irreversible, no gene assigned.
- H2O [cytosol] + ATP [cytosol] + Putrescine [extracellular space] -> Phosphate [cytosol] + H+ [cytosol] + ADP [cytosol] + Putrescine [cytosol]. putrescine transport via ABC system (EC 3.6.3.31), encoded by CP036346_1_1815 or CP036346_1_2146. MetaNetX MNXR103338.
- H2O [cytosol] + ATP [cytosol] + Glycerol-3-phosphate [extracellular space] -> Phosphate [cytosol] + H+ [cytosol] + ADP [cytosol] + Glycerol-3-phosphate [cytosol]. ATP phosphohydrolase (glycerol-3-phosphate-importing) (EC 3.6.3.20, 7.6.2.j), encoded by CP036346_1_1815 or CP036346_1_2146. MetaNetX MNXR100320.
- CTP + Glycerol-3-phosphate <-> PPi + CDPglycerol in the cytosol. CTP:sn-glycerol-3-phosphate cytidylyltransferase (EC 2.7.7.39), no gene assigned. KEGG R00856; MetaNetX MNXR99872.
- Glycerol-3-phosphate + CDP-1,2-dioctadecanoylglycerol -> CMP + Phosphatidylglycerophosphate dioctadecanoyl in the cytosol. Phosphatidylglycerol synthase (n-C18:0) (EC 2.7.8.5), no gene assigned.
- H2O + Phosphatidylglycerophosphate dioctadecanoyl -> Phosphate + H+ + Phosphatidylglycerol dioctadecanoyl in the cytosol. phosphatidylglycerol phosphate phosphatase (n-C18:0) (EC 3.1.3.27), no gene assigned.
- 2 Phosphatidylglycerol dioctadecanoyl <-> Glycerol + Stearoylcardiolipin (B. subtilis) in the cytosol. stearoyl-cardiolipin synthase, no gene assigned.
- 2 Diisoheptadecanoylphosphatidylglycerol <-> Glycerol + Isoheptadecanoylcardiolipin (B. subtilis) in the cytosol. isoheptadecanoyl-cardiolipin synthase, no gene assigned.
- 2 Dianteisoheptadecanoylphosphatidylglycerol <-> Glycerol + Anteisoheptadecanoylcardiolipin (B. subtilis) in the cytosol. anteisoheptadecanoyl-cardiolipin synthase, no gene assigned.
- Glycerol-3-phosphate + fa11coa -> CoA + 1-isoheptadecanoyl-sn-glycerol 3-phosphate in the cytosol. isoheptadecanoyl-glycerol-3-phosphate O-acyltransferase (EC 2.3.1.15), no gene assigned.
- fa11coa + 1-isoheptadecanoyl-sn-glycerol 3-phosphate -> H+ + CoA + 1,2-diisoheptadecanoyl-sn-glycerol 3-phosphate in the cytosol. isoheptadecanoyl-1-acylglycerol-3-phosphate O-acyltransferase (EC 2.3.1.51), no gene assigned.
- CTP + 1,2-diisoheptadecanoyl-sn-glycerol 3-phosphate <-> PPi + H+ + CDP-1,2-diisoheptadecanoylglycerol in the cytosol. isoheptadecanoyl-phosphatidate cytidylyltransferase (EC 2.7.7.41), no gene assigned.
- L-Serine + CDP-1,2-diisoheptadecanoylglycerol -> 2 H+ + CMP + Diisoheptadecanoylphosphatidylserine in the cytosol. isoheptadecanoyl-CDPdiacylglycerol-serine O-phosphatidyltransferase (EC 2.7.8.8), no gene assigned.
- Glycerol-3-phosphate + CDP-1,2-diisoheptadecanoylglycerol <-> CMP + Diisoheptadecanoylphosphatidylglycerophosphate in the cytosol. isoheptadecanoyl-CDPdiacylglycerol:sn-glycerol-3-phosphate 3-phosphatidyltransferase (EC 2.7.8.5), no gene assigned.
- H2O + Diisoheptadecanoylphosphatidylglycerophosphate -> Phosphate + H+ + Diisoheptadecanoylphosphatidylglycerol in the cytosol. isoheptadecanoyl-Phosphatidylglycerophosphate phosphohydrolase (EC 3.1.3.27), no gene assigned.
- H2O + 1,2-diisoheptadecanoyl-sn-glycerol 3-phosphate -> Phosphate + H+ + 1,2-Diisoheptadecanoyl-sn-glycerol in the cytosol. isoheptadecanoyl-phosphatidic acid phosphatase (EC 3.1.3.4), no gene assigned.
- UDP-glucose + 1,2-Diisoheptadecanoyl-sn-glycerol <-> UDP + Monoglucosyl-1,2 diisoheptadecanoylglycerol in the cytosol. isoheptadecanoyl-UDP-glucosyltransferase (monoglucosyl), no gene assigned.
- UDP-glucose + Monoglucosyl-1,2 diisoheptadecanoylglycerol <-> UDP + Diglucosyl-1,2 diisoheptadecanoylglycerol in the cytosol. isoheptadecanoyl-UDP-glucosyltransferase (diglucosyl), no gene assigned.
- Glycerol-3-phosphate + fa12coa -> CoA + 1-anteisoheptadecanoyl-sn-glycerol 3-phosphate in the cytosol. anteisoheptadecanoyl-glycerol-3-phosphate O-acyltransferase (EC 2.3.1.15), no gene assigned.
- fa12coa + 1-anteisoheptadecanoyl-sn-glycerol 3-phosphate -> H+ + CoA + 1,2-dianteisoheptadecanoyl-sn-glycerol 3-phosphate in the cytosol. anteisoheptadecanoyl-1-acylglycerol-3-phosphate O-acyltransferase (EC 2.3.1.51), no gene assigned.
- CTP + 1,2-dianteisoheptadecanoyl-sn-glycerol 3-phosphate <-> PPi + H+ + CDP-1,2-dianteisoheptadecanoylglycerol in the cytosol. anteisoheptadecanoyl-phosphatidate cytidylyltransferase (EC 2.7.7.41), no gene assigned.
- L-Serine + CDP-1,2-dianteisoheptadecanoylglycerol -> 2 H+ + CMP + Dianteisoheptadecanoylphosphatidylserine in the cytosol. anteisoheptadecanoyl-CDPdiacylglycerol-serine O-phosphatidyltransferase (EC 2.7.8.8), no gene assigned.
- Glycerol-3-phosphate + CDP-1,2-dianteisoheptadecanoylglycerol <-> CMP + Dianteisoheptadecanoylphosphatidylglycerophosphate in the cytosol. anteisoheptadecanoyl-CDPdiacylglycerol:sn-glycerol-3-phosphate 3-phosphatidyltransferase (EC 2.7.8.5), no gene assigned.
- H2O + Dianteisoheptadecanoylphosphatidylglycerophosphate -> Phosphate + H+ + Dianteisoheptadecanoylphosphatidylglycerol in the cytosol. anteisoheptadecanoyl-Phosphatidylglycerophosphate phosphohydrolase (EC 3.1.3.27), no gene assigned.
- H2O + 1,2-dianteisoheptadecanoyl-sn-glycerol 3-phosphate -> Phosphate + H+ + 1,2-Dianteisoheptadecanoyl-sn-glycerol in the cytosol. anteisoheptadecanoyl-phosphatidic acid phosphatase (EC 3.1.3.4), no gene assigned.
- UDP-glucose + 1,2-Dianteisoheptadecanoyl-sn-glycerol <-> UDP + Monoglucosyl-1,2 dianteisoheptadecanoylglycerol in the cytosol. anteisoheptadecanoyl-UDP-glucosyltransferase (monoglucosyl), no gene assigned.
- UDP-glucose + Monoglucosyl-1,2 dianteisoheptadecanoylglycerol <-> UDP + Diglucosyl-1,2 dianteisoheptadecanoylglycerol in the cytosol. anteisoheptadecanoyl-UDP-glucosyltransferase (diglucosyl), no gene assigned.
- Glycerol-3-phosphate + 2-Demethylmenaquinone 8 -> Glycerone-phosphate + 2-Demethylmenaquinol 8 in the cytosol. anaerobic glycerol-3-phosphate dehydrogenase (EC 1.1.5.3), no gene assigned.
- Fumarate + 2-Demethylmenaquinol 8 -> Succinate + 2-Demethylmenaquinone 8 in the cytosol. fumarate reductase (EC 1.3.5.1), no gene assigned.
- 2 H+ [extracellular space] + Succinate [extracellular space] <-> 2 H+ [cytosol] + Succinate [cytosol]. Transport of succinate, extracellular (EC 2.A.56.-.-), encoded by CP036346_1_663.
- Succinate [cytosol] + H+ [extracellular space] -> H+ [cytosol] + Succinate [extracellular space]. succinate transport out via proton antiport (periplasm), encoded by CP036346_1_663.
- Succinate + Ubiquinone-8 -> Fumarate + Ubiquinol-8 in the cytosol. fumarate reductase complex (i.e. FRD, involved in anaerobic respiration, repressed in aerobic respiration) (EC 1.3.5.1), no gene assigned.
- 2 H+ [extracellular space] + Fumarate [extracellular space] <-> 2 H+ [cytosol] + Fumarate [cytosol]. Transport of dicarboxylates, extracellular (EC 2.A.56.-.-), encoded by CP036346_1_663.
- Fumarate [cytosol] + H+ [extracellular space] -> H+ [cytosol] + Fumarate [extracellular space]. FUMt3, encoded by CP036346_1_663.
- H+ [extracellular space] + Fumarate [periplasm] <-> H+ [cytosol] + Fumarate [cytosol]. transport of fumarate [extraorganism-cytosol](secondary symport), encoded by CP036346_1_663.
- Fumarate [cytosol] + mql7 [extracellular space] <-> Succinate [cytosol] + Menaquinone 7 [extracellular space]. succinate dehydrogenase (menaquinol 7:0 proton) (EC 1.3.5.1), no gene assigned.
- S-Adenosyl-L-methionine + 2-Demethylmenaquinone 8 -> H+ + S-Adenosyl-homocysteine + Menaquinone 8 in the cytosol. S-adenosylmethione:2-demethylmenaquinone methyltransferase, no gene assigned.
- S-Adenosyl-L-methionine + Glycine <-> H+ + S-Adenosyl-homocysteine + Sarcosine in the cytosol. S-Adenosyl-L-methionine:glycine N-methyltransferase (EC 2.1.1.20), no gene assigned. KEGG R00367; MetaNetX MNXR100391.
- Glycerol-3-phosphate + CDP-1,2-ditetradecanoylglycerol -> CMP + Phosphatidylglycerophosphate ditetradecanoyl in the cytosol. Phosphatidylglycerol synthase (n-C14:0) (EC 2.7.8.5), no gene assigned.
- H2O + Glycerol-3-phosphate -> Phosphate + Glycerol in the cytosol. sn-glycerol-3-phosphate phosphohydrolase (EC 3.1.3.21), no gene assigned. KEGG R00841; MetaNetX MNXR99894.
- H2O [cytosol] + ATP [cytosol] + Choline [extracellular space] -> Phosphate [cytosol] + H+ [cytosol] + ADP [cytosol] + Choline [cytosol]. choline transport via ABC system, encoded by CP036346_1_2761 or CP036346_1_634.
- H2O [cytosol] + ATP [cytosol] + Galactose [extracellular space] -> Phosphate [cytosol] + H+ [cytosol] + ADP [cytosol] + Galactose [cytosol]. D-galactose transport via ABC system, encoded by CP036346_1_1565 or CP036346_1_2146. MetaNetX MNXR100023.
- Galactose [extracellular space] + H+ [extracellular space] <-> H+ [cytosol] + Galactose [cytosol]. D-galactose transport in via proton symport, no gene assigned. MetaNetX MNXR100026.
- H2O [cytosol] + ATP [cytosol] + L-Histidine [extracellular space] -> Phosphate [cytosol] + H+ [cytosol] + ADP [cytosol] + L-Histidine [cytosol]. ATP phosphohydrolase (polar-amino-acid-importing) (EC 3.6.3.21), no gene assigned. MetaNetX MNXR100644.
- L-Histidine [extracellular space] + H+ [extracellular space] <-> H+ [cytosol] + L-Histidine [cytosol]. HISt2, no gene assigned.
- H2O [cytosol] + ATP [cytosol] + L-Proline [extracellular space] -> Phosphate [cytosol] + H+ [cytosol] + ADP [cytosol] + L-Proline [cytosol]. nonpolar-amino-acid-transporting ATPase (EC 3.6.3.22), encoded by CP036346_1_2761. MetaNetX MNXR103210.
- L-Proline [extracellular space] + H+ [extracellular space] <-> H+ [cytosol] + L-Proline [cytosol]. L-proline transport in via proton symport, no gene assigned. MetaNetX MNXR103211.
- H2O [cytosol] + ATP [cytosol] + Xylose [extracellular space] -> Phosphate [cytosol] + H+ [cytosol] + ADP [cytosol] + Xylose [cytosol]. D-xylose transport via ABC system, encoded by CP036346_1_1565 or CP036346_1_2146.
- Xylose [extracellular space] + H+ [extracellular space] <-> H+ [cytosol] + Xylose [cytosol]. D-xylose transport in via proton symport, no gene assigned.
- H2O [cytosol] + ATP [cytosol] + L-Valine [extracellular space] -> Phosphate [cytosol] + H+ [cytosol] + ADP [cytosol] + L-Valine [cytosol]. nonpolar-amino-acid-transporting ATPase (EC 3.6.3.22), encoded by CP036346_1_1411 or CP036346_1_3009. MetaNetX MNXR105187.
- L-Valine [extracellular space] + H+ [extracellular space] <-> H+ [cytosol] + L-Valine [cytosol]. L-valine transport in via proton symport, no gene assigned.
- H2O [cytosol] + ATP [cytosol] + L-Threonine [extracellular space] -> Phosphate [cytosol] + H+ [cytosol] + ADP [cytosol] + L-Threonine [cytosol]. ATP phosphohydrolase (polar-amino-acid-importing) (EC 3.6.3.21), encoded by CP036346_1_1411 or CP036346_1_3009.
- L-Threonine [extracellular space] + H+ [extracellular space] <-> H+ [cytosol] + L-Threonine [cytosol]. THRt2, no gene assigned. MetaNetX MNXR104850.
- H2O [cytosol] + ATP [cytosol] + L-Arabinose [extracellular space] -> Phosphate [cytosol] + H+ [cytosol] + ADP [cytosol] + L-Arabinose [cytosol]. L-arabinose transport via ABC system, encoded by CP036346_1_1565 or CP036346_1_2146.
- H2O [cytosol] + ATP [cytosol] + Spermidine [extracellular space] -> Phosphate [cytosol] + H+ [cytosol] + ADP [cytosol] + Spermidine [cytosol]. spermidine transport via ABC system (EC 3.6.3.31), encoded by CP036346_1_1815 or CP036346_1_2146. MetaNetX MNXR104494.
- H2O [cytosol] + ATP [cytosol] + H2S2O3 [extracellular space] -> Phosphate [cytosol] + H+ [cytosol] + ADP [cytosol] + H2S2O3 [cytosol]. thiosulfate transport via ABC system (EC 3.6.3.25, 7.3.2.d), no gene assigned. MetaNetX MNXR104964.
- H2O [cytosol] + ATP [cytosol] + Thiamin [extracellular space] -> Phosphate [cytosol] + H+ [cytosol] + ADP [cytosol] + Thiamin [cytosol]. thiamine transport via ABC system (EC 7.6.2.p), no gene assigned. MetaNetX MNXR104827.
- ATP + Thiamin -> H+ + TPP + AMP in the cytosol. ATP:thiamine diphosphotransferase (EC 2.7.6.2), no gene assigned. KEGG R00619; MetaNetX MNXR104886.
- Thiamin [extracellular space] + H+ [extracellular space] <-> H+ [cytosol] + Thiamin [cytosol]. Thiamine transporter, no gene assigned.
- H2O [cytosol] + ATP [cytosol] + BET [extracellular space] -> Phosphate [cytosol] + H+ [cytosol] + ADP [cytosol] + BET [cytosol]. Glycine betaine transport via ABC system (EC 3.A.1.12.-), encoded by CP036346_1_2761. MetaNetX MNXR100314.
- H2O [cytosol] + ATP [cytosol] + Ferrichrome [extracellular space] -> Phosphate [cytosol] + H+ [cytosol] + ADP [cytosol] + Ferrichrome [cytosol]. ferrichrome transport via ABC system, encoded by CP036346_1_209. MetaNetX MNXR99535.
- H2O [cytosol] + ATP [cytosol] + fe3 [extracellular space] -> Phosphate [cytosol] + H+ [cytosol] + ADP [cytosol] + fe3 [cytosol]. ATP phosphohydrolase (ferric-ion-transporting) (EC 3.6.3.30, 7.2.2.e), encoded by CP036346_1_1322 or CP036346_1_1387 or CP036346_1_1587 or CP036346_1_1925 or CP036346_1_2845. MetaNetX MNXR99525.
- H+ [extracellular space] + Uracil [extracellular space] <-> H+ [cytosol] + Uracil [cytosol]. Uracil permease (EC 2.A.40.-.-), encoded by CP036346_1_2878. MetaNetX MNXR105148.
- H+ [extracellular space] + Uracil [periplasm] <-> H+ [cytosol] + Uracil [cytosol]. transport of uracil [extraorganism-cytosol](secondary symport), encoded by CP036346_1_2878.
- H+ [extracellular space] + Cytidine [extracellular space] <-> H+ [cytosol] + Cytidine [cytosol]. Transport of cytidine, extracellular, encoded by CP036346_1_1563 or CP036346_1_1565. MetaNetX MNXR97044.
- Cytidine [extracellular space] + Na+ [extracellular space] <-> Cytidine [cytosol] + Na+ [cytosol]. cytidine transport in via sodium symport, encoded by CP036346_1_1563 or CP036346_1_1565.
- Phosphate [extracellular space] + 2 Na+ [extracellular space] <-> Phosphate [cytosol] + 2 Na+ [cytosol]. phosphate Na+ symporter, no gene assigned.
- H2O [cytosol] + ATP [cytosol] + L-Methionine [extracellular space] -> Phosphate [cytosol] + H+ [cytosol] + ADP [cytosol] + L-Methionine [cytosol]. nonpolar-amino-acid-transporting ATPase (EC 3.6.3.22), encoded by CP036346_1_1783 or CP036346_1_508. MetaNetX MNXR101489.
- H+ [extracellular space] + L-Methionine [extracellular space] <-> H+ [cytosol] + L-Methionine [cytosol]. L-methionine reversible transport via proton symport, no gene assigned.
- H2O [cytosol] + ATP [cytosol] + BIOT [extracellular space] -> Phosphate [cytosol] + H+ [cytosol] + ADP [cytosol] + BIOT [cytosol]. Biotin ABC transporter, encoded by CP036346_1_2705.
- Phosphoenolpyruvate [cytosol] + D-Glucose [extracellular space] -> Pyruvate [cytosol] + D-glucose-6-phosphate [cytosol]. D-glucose transport via PEP:Pyr PTS, encoded by CP036346_1_148 or CP036346_1_150 or CP036346_1_151 or CP036346_1_152 or CP036346_1_1725 or CP036346_1_2338 or CP036346_1_2376 or CP036346_1_2988 or CP036346_1_3033 or CP036346_1_790 or CP036346_1_933.
- Phosphate [extracellular space] + 2 H+ [extracellular space] <-> Phosphate [cytosol] + 2 H+ [cytosol]. Inorganic phosphate transporter (EC 2.A.20.-.-), no gene assigned. MetaNetX MNXR102872.
- H+ [extracellular space] + Inosine [extracellular space] <-> H+ [cytosol] + Inosine [cytosol]. INSt2r, encoded by CP036346_1_1565. MetaNetX MNXR100850.
- H+ [extracellular space] + Inosine [periplasm] <-> H+ [cytosol] + Inosine [cytosol]. transport of inosine [extraorganism-cytosol](secondary symport), encoded by CP036346_1_1565.
- H+ [extracellular space] + Adenosine [extracellular space] <-> H+ [cytosol] + Adenosine [cytosol]. ADNt2r, encoded by CP036346_1_1565. MetaNetX MNXR95461.
- H+ [extracellular space] + Adenosine [periplasm] <-> H+ [cytosol] + Adenosine [cytosol]. transport of adenosine [extraorganism-cytosol](secondary symport), encoded by CP036346_1_1565.
- NH3 [extracellular space] <-> NH3 [cytosol]. Ammonia transport via diffusion, encoded by CP036346_1_377. MetaNetX MNXR101950.
- Phosphoenolpyruvate [cytosol] + N-Acetyl-D-glucosamine [extracellular space] -> Pyruvate [cytosol] + N-Acetyl-D-glucosamine 6-phosphate [cytosol]. N-Acetyl-D-glucosamine transport via PEP:Pyr PTS, encoded by CP036346_1_148 or CP036346_1_3033 or CP036346_1_790.
- Phosphoenolpyruvate [cytosol] + CELB [extracellular space] -> Pyruvate [cytosol] + cellobiose 6-phoshate [cytosol]. cellobiose transport via PEP:Pyr PTS, encoded by CP036346_1_2376 or CP036346_1_2486 or CP036346_1_267 or CP036346_1_2842 or CP036346_1_2988 or CP036346_1_542 or CP036346_1_883 or CP036346_1_929.
- H2O [cytosol] + ATP [cytosol] + Fe2+ [extracellular space] -> Phosphate [cytosol] + H+ [cytosol] + ADP [cytosol] + Fe2+ [cytosol]. iron (II) transport via ABC system, encoded by CP036346_1_1322 or CP036346_1_1387 or CP036346_1_1587 or CP036346_1_1925 or CP036346_1_2845.
- Phosphoenolpyruvate [cytosol] + D-Fructose [extracellular space] -> Pyruvate [cytosol] + D-fructose-1-phosphate [cytosol]. D-fructose transport via PEP:Pyr PTS, encoded by CP036346_1_1073 or CP036346_1_150 or CP036346_1_151 or CP036346_1_152 or CP036346_1_2220 or CP036346_1_267 or CP036346_1_548 or CP036346_1_698 or CP036346_1_709 or CP036346_1_883 or CP036346_1_929.
- H2O + D-fructose-1-phosphate -> Phosphate + D-Fructose in the cytosol. rxn12188 (EC 3.1.3.68), no gene assigned. KEGG R08548; MetaNetX MNXR112088.
- NAD + Sorbitol <-> H+ + NADH + D-Fructose in the cytosol. D-Glucitol:NAD+ 2-oxidoreductase (EC 1.1.1.14), no gene assigned. KEGG R00875; MetaNetX MNXR104283.
- H+ [extracellular space] + GABA [extracellular space] <-> H+ [cytosol] + GABA [cytosol]. Proline-specific permease, encoded by CP036346_1_1760. MetaNetX MNXR94994.
- H+ [extracellular space] + GABA [periplasm] <-> H+ [cytosol] + GABA [cytosol]. transport of 4-aminobutyrate [extraorganism-cytosol](secondary symport), encoded by CP036346_1_1760.
- Phosphoenolpyruvate [cytosol] + GLUM [extracellular space] -> Pyruvate [cytosol] + D-Glucosamine phosphate [cytosol]. D-glucosamine transport via PEP:Pyr PTS, encoded by CP036346_1_148 or CP036346_1_150 or CP036346_1_151 or CP036346_1_152 or CP036346_1_2220 or CP036346_1_267 or CP036346_1_3033 or CP036346_1_709 or CP036346_1_790 or CP036346_1_883 or CP036346_1_929.
- H+ [extracellular space] + Glycine [extracellular space] <-> H+ [cytosol] + Glycine [cytosol]. glycine transport in/out via proton symport (EC 2.A.3.1.-), encoded by CP036346_1_2932 or CP036346_1_373. MetaNetX MNXR100368.
- Na+ [extracellular space] + Glycine [extracellular space] <-> Glycine [cytosol] + Na+ [cytosol]. glycine transport in via sodium symport (periplasm), encoded by CP036346_1_2932 or CP036346_1_373.
- Glyoxalate + L-Serine <-> Glycine + Hydroxypyruvate in the cytosol. L-Serine:glyoxylate aminotransferase (EC 2.6.1.45), no gene assigned. KEGG R00588; MetaNetX MNXR104361.
- O2 + Glycine -> H+ + H2O2 + Iminoglycine in the cytosol. glycine oxidase (EC 1.4.3.3, 1.4.3.19), no gene assigned.
- H2O + O2 + Glycine -> Glyoxalate + NH3 + H2O2 in the cytosol. glycine:oxygen oxidoreductase (deaminating) (EC 1.4.3.3, 1.4.3.19), no gene assigned. KEGG R00366; MetaNetX MNXR100352.
- H+ [extracellular space] + L-Inositol [extracellular space] <-> H+ [cytosol] + L-Inositol [cytosol]. Myo-inositol transporter 1, encoded by CP036346_1_1565.
- Na+ [extracellular space] + L-Inositol [extracellular space] <-> L-Inositol [cytosol] + Na+ [cytosol]. Na+/myo-inositol symporter (periplasm), encoded by CP036346_1_1565.
- H+ [cytosol] + K+ [extracellular space] <-> H+ [extracellular space] + K+ [cytosol]. potassium irreversible transport via proton symporter (EC 2.A.37.-.-), encoded by CP036346_1_1938 or CP036346_1_1942 or CP036346_1_1943 or CP036346_1_1997. MetaNetX MNXR100951.
- Phosphoenolpyruvate [cytosol] + Maltose [extracellular space] -> Pyruvate [cytosol] + maltose-6-phosphate [cytosol]. maltose transport via PEP:Pyr PTS, encoded by CP036346_1_148.
- Phosphoenolpyruvate [cytosol] + D-Mannose [extracellular space] -> Pyruvate [cytosol] + D-mannose-6-phosphate [cytosol]. D-mannose transport via PEP:Pyr PTS, encoded by CP036346_1_150 or CP036346_1_151 or CP036346_1_152 or CP036346_1_2220 or CP036346_1_267 or CP036346_1_709 or CP036346_1_883 or CP036346_1_929.
- H2O [cytosol] + ATP [cytosol] + Na+ [cytosol] -> Phosphate [cytosol] + H+ [cytosol] + ADP [cytosol] + Na+ [extracellular space]. Na(+)-transporting ATPase (EC 3.6.3.7, 7.2.2.1, 7.2.2.3), encoded by CP036346_1_124 or CP036346_1_126 or CP036346_1_1300 or CP036346_1_1789 or CP036346_1_1899 or CP036346_1_1904 or CP036346_1_213 or CP036346_1_2449 or CP036346_1_898. MetaNetX MNXR101802.
- H+ [extracellular space] + L-Rhamnose [extracellular space] <-> H+ [cytosol] + L-Rhamnose [cytosol]. L-rhamnose transport via proton symport, encoded by CP036346_1_818 or CP036346_1_819. MetaNetX MNXR104041.
- Phosphoenolpyruvate [cytosol] + Salicin [extracellular space] -> Pyruvate [cytosol] + Salicin-6P [cytosol]. salicin transport via PEP:Pyr PTS, encoded by CP036346_1_2486 or CP036346_1_267 or CP036346_1_542 or CP036346_1_883 or CP036346_1_929.
- Phosphoenolpyruvate [cytosol] + Sucrose [extracellular space] -> Pyruvate [cytosol] + 6-Phosphosucrose [cytosol]. sucrose transport via PEP:Pyr PTS, encoded by CP036346_1_2181 or CP036346_1_2220 or CP036346_1_267 or CP036346_1_883.
- H+ [extracellular space] + Xanthosine [extracellular space] <-> H+ [cytosol] + Xanthosine [cytosol]. Xanthosine transport via proton symport, encoded by CP036346_1_1565. MetaNetX MNXR105246.
- H+ [extracellular space] + L-Fucose [extracellular space] <-> H+ [cytosol] + L-Fucose [cytosol]. L-fucose transport via proton symport, encoded by CP036346_1_1565.
- H2O [cytosol] + ATP [cytosol] + L-Alanine [extracellular space] -> Phosphate [cytosol] + H+ [cytosol] + ADP [cytosol] + L-Alanine [cytosol]. L-alanine transport via ABC system (periplasm) (EC 3.6.3.22), encoded by CP036346_1_1411 or CP036346_1_3009.
- H+ [cytosol] + 2 Cl- [extracellular space] <-> H+ [extracellular space] + 2 Cl- [cytosol]. Chloride/proton antiport, no gene assigned. MetaNetX MNXR96796.
- Phosphoenolpyruvate [cytosol] + D-Fructose [extracellular space] -> Pyruvate [cytosol] + D-fructose-6-phosphate [cytosol]. Fructose transport via PEP:Pyr PTS (f6p generating) (periplasm), encoded by CP036346_1_1073 or CP036346_1_150 or CP036346_1_151 or CP036346_1_152 or CP036346_1_2220 or CP036346_1_267 or CP036346_1_548 or CP036346_1_698 or CP036346_1_709 or CP036346_1_883 or CP036346_1_929.
- H2O [cytosol] + ATP [cytosol] + Hg2+ [cytosol] -> Phosphate [cytosol] + H+ [cytosol] + ADP [cytosol] + Hg2+ [extracellular space]. Mercury (Hg+2) ABC transporter (periplasm), encoded by CP036346_1_1387 or CP036346_1_1587.
- H2O [cytosol] + ATP [cytosol] + K+ [extracellular space] -> Phosphate [cytosol] + H+ [cytosol] + ADP [cytosol] + K+ [cytosol]. K(+)-importing ATPase (EC 3.6.3.10, 3.6.3.12, 7.2.2.d), encoded by CP036346_1_1300 or CP036346_1_1899 or CP036346_1_1904 or CP036346_1_213 or CP036346_1_3007 or CP036346_1_898. MetaNetX MNXR100657.
- H2O [cytosol] + ATP [cytosol] + Maltotetraose [extracellular space] -> Phosphate [cytosol] + H+ [cytosol] + ADP [cytosol] + Maltotetraose [cytosol]. maltotetraose transport via ABC system (periplasm) (EC 3.6.3.18, 7.5.2.1), encoded by CP036346_1_1815 or CP036346_1_2146. MetaNetX MNXR101360.
- H2O [cytosol] + ATP [cytosol] + Mg [extracellular space] -> Phosphate [cytosol] + H+ [cytosol] + ADP [cytosol] + Mg [cytosol]. Mg2+-importing ATPase (EC 3.6.3.2, 7.2.2.m), encoded by CP036346_1_1300 or CP036346_1_1899 or CP036346_1_1904 or CP036346_1_213 or CP036346_1_898. MetaNetX MNXR101505.
- Maltose [extracellular space] + H+ [extracellular space] <-> H+ [cytosol] + Maltose [cytosol]. maltose transport in via proton symport, encoded by CP036346_1_1815 or CP036346_1_2146. MetaNetX MNXR101365.
- H2O [cytosol] + ATP [cytosol] + Pb [cytosol] -> Phosphate [cytosol] + H+ [cytosol] + ADP [cytosol] + Pb [extracellular space]. Lead (Pb+2) ABC transporter, encoded by CP036346_1_1152 or CP036346_1_1387 or CP036346_1_1587.
- H2O [cytosol] + ATP [cytosol] + K+ [extracellular space] -> Phosphate [cytosol] + ADP [cytosol] + H+ [extracellular space] + K+ [cytosol]. H+/K+ gastric/non-gastric P-ATPase and ABC ATPase, encoded by CP036346_1_1300 or CP036346_1_1899 or CP036346_1_1904 or CP036346_1_213 or CP036346_1_3007 or CP036346_1_898. MetaNetX MNXR100657.
- H2O [cytosol] + ATP [cytosol] + Na+ [cytosol] + K+ [extracellular space] -> Phosphate [cytosol] + H+ [cytosol] + ADP [cytosol] + Na+ [extracellular space] + K+ [cytosol]. Na+/K+-exchanging ATPase, encoded by CP036346_1_1300 or CP036346_1_1899 or CP036346_1_1904 or CP036346_1_213 or CP036346_1_3007 or CP036346_1_898.
- Na+ [extracellular space] + K+ [cytosol] <-> Na+ [cytosol] + K+ [extracellular space]. potassium sodium antiporter, encoded by CP036346_1_1938 or CP036346_1_1942 or CP036346_1_1943 or CP036346_1_1997. MetaNetX MNXR101907.
- H2O [cytosol] + ATP [cytosol] + D-Arabinose [extracellular space] -> Phosphate [cytosol] + H+ [cytosol] + ADP [cytosol] + D-Arabinose [cytosol]. L-arabinose transport via ABC system, encoded by CP036346_1_1565 or CP036346_1_2146.
- H2O [cytosol] + ATP [cytosol] + Glycine [extracellular space] -> Phosphate [cytosol] + H+ [cytosol] + ADP [cytosol] + Glycine [cytosol]. ATP phosphohydrolase (polar-amino-acid-importing) (EC 3.6.3.21), encoded by CP036346_1_2761 or CP036346_1_634.
- Phosphoenolpyruvate [cytosol] + LACT [extracellular space] -> Pyruvate [cytosol] + Lactose-6-phosphate [cytosol]. Lactose transport via PEP:Pyr PTS, encoded by CP036346_1_1725 or CP036346_1_2376 or CP036346_1_2481 or CP036346_1_279 or CP036346_1_282 or CP036346_1_2826 or CP036346_1_2842 or CP036346_1_359 or CP036346_1_563.
- H2O [cytosol] + ATP [cytosol] + L-Serine [extracellular space] -> Phosphate [cytosol] + H+ [cytosol] + ADP [cytosol] + L-Serine [cytosol]. ATP phosphohydrolase (polar-amino-acid-importing) (EC 3.6.3.21), encoded by CP036346_1_1411 or CP036346_1_3009.
- Acetyl-CoA + L-Serine -> CoA + O-Acetyl-L-serine in the cytosol. acetyl-CoA:L-serine O-acetyltransferase (EC 2.3.1.30), no gene assigned. KEGG R00586; MetaNetX MNXR104275.
- L-Serine + CDP-1,2-dioctadecanoylglycerol -> 2 H+ + CMP + phosphatidylserine dioctadecanoyl in the cytosol. Phosphatidylserine syntase (n-C18:0) (EC 2.7.8.8), no gene assigned.
- Na+ [extracellular space] + L-Serine [extracellular space] <-> L-Serine [cytosol] + Na+ [cytosol]. L-serine via sodium symport (periplasm), no gene assigned. MetaNetX MNXR104346.
- H2O [cytosol] + ATP [cytosol] + Maltodextrin [extracellular space] -> Phosphate [cytosol] + H+ [cytosol] + ADP [cytosol] + Maltodextrin [cytosol]. rxn11140, encoded by CP036346_1_1815 or CP036346_1_2146.
- H+ [extracellular space] + Nicotinamide [extracellular space] <-> H+ [cytosol] + Nicotinamide [cytosol]. rxn11334, encoded by CP036346_1_1623.
- H+ [extracellular space] + Nitrate [periplasm] <-> H+ [cytosol] + Nitrate [cytosol]. transport of no3- [extraorganism-cytosol](secondary symport), encoded by CP036346_1_2119.